Starch and sucrose metabolism - Sphingomonas sp. NIC1
KEGG pathway snj00500
Organism: Sphingomonas sp. NIC1 (Prokaryotes > Bacteria > Alphaproteobacteria > Sphingomonas)
Derived from the reference map by orthology, which does not show that the pathway is active here.
Class: Metabolism > Carbohydrate metabolism

## Trehalose biosynthesis, D-glucose-1P => trehalose (module M00565, complete in this genome)
Step 1: D-Glucose 1-phosphate => ADP-glucose. ATP + D-Glucose 1-phosphate <=> Diphosphate + ADP-glucose (R00948, EC 2.7.7.27). Catalysed by glucose-1-phosphate adenylyltransferase: A7E77_14625.
Step 2: ADP-glucose => Amylose. ADP-glucose + Amylose <=> ADP + Amylose (R02421, EC 2.4.1.21). Catalysed by starch synthase: A7E77_14620.
Step 3: Amylose <=> Starch (R02110, EC 2.4.1.18). Catalysed by 1,4-alpha-glucan branching enzyme: A7E77_14630.
Step 4: Starch => Maltodextrin. Starch + n H2O <=> (n+1) Maltodextrin (R11261, EC 3.2.1.68). Catalysed by isoamylase: A7E77_03980.
Step 5: Maltodextrin <=> 1-alpha-D-[(1->4)-alpha-D-Glucosyl](n-1)-alpha-D-glucopyranoside (R01824, EC 5.4.99.15). Catalysed by (1->4)-alpha-D-glucan 1-alpha-D-glucosylmutase: A7E77_03995.
Step 6: 1-alpha-D-[(1->4)-alpha-D-Glucosyl](n-1)-alpha-D-glucopyranoside => alpha,alpha-Trehalose. 1-alpha-D-[(1->4)-alpha-D-Glucosyl](n-1)-alpha-D-glucopyranoside + H2O <=> alpha,alpha-Trehalose + Maltodextrin (R11256, EC 3.2.1.141). Catalysed by maltooligosyltrehalose trehalohydrolase: A7E77_03985.

## Glycogen degradation, glycogen => glucose-6P (module M00855, complete in this genome)
Step 1: Starch => D-Glucose 1-phosphate. Starch + Orthophosphate <=> Amylose + D-Glucose 1-phosphate (R02111, EC 2.4.1.1). Catalysed by glycogen phosphorylase: A7E77_14635; 4-alpha-glucanotransferase: A7E77_03990; glycogen debranching enzyme: A7E77_14610.
Step 2: D-Glucose 1-phosphate <=> D-Glucose 6-phosphate (R08639, EC 5.4.2.2). Catalysed by phosphoglucomutase: A7E77_14615.

## Further reactions
  D-Glucose 1-phosphate => UDP-glucose. UTP + D-Glucose 1-phosphate <=> Diphosphate + UDP-glucose (R00289, EC 2.7.7.9). Catalysed by UTP--glucose-1-phosphate uridylyltransferase: A7E77_13240.
  D-Glucose => D-Glucose 6-phosphate. ATP + D-Glucose <=> ADP + D-Glucose 6-phosphate (R00299, EC 2.7.1.2). Catalysed by glucokinase: A7E77_00495.
  alpha,alpha-Trehalose => D-Glucose. alpha,alpha-Trehalose + H2O <=> 2 D-Glucose (R00010, EC 3.2.1.28). Catalysed by alpha,alpha-trehalase: A7E77_14605.
  D-Glucose 6-phosphate <=> D-Fructose 6-phosphate (R00771, EC 5.3.1.9). Catalysed by glucose-6-phosphate isomerase: A7E77_10485.
  UDP-glucose + D-Glucose 6-phosphate => alpha,alpha'-Trehalose 6-phosphate. UDP-glucose + alpha-D-Glucose 6-phosphate <=> UDP + alpha,alpha'-Trehalose 6-phosphate (R02737, EC 2.4.1.15). Catalysed by trehalose 6-phosphate synthase: A7E77_02215.
  alpha,alpha'-Trehalose 6-phosphate => alpha,alpha-Trehalose. alpha,alpha'-Trehalose 6-phosphate + H2O <=> alpha,alpha-Trehalose + Orthophosphate (R02778, EC 3.1.3.12). Catalysed by trehalose 6-phosphate phosphatase: A7E77_02205.
  Cellobiose => D-Glucose. Cellobiose + H2O <=> 2 D-Glucose (R00306, EC 3.2.1.21). Catalysed by beta-glucosidase: A7E77_04255, A7E77_04290, A7E77_11720, A7E77_11850.
  Cellulose => Cellodextrin. Cellulose + H2O <=> Cellulose + Cellodextrin (R11307, EC 3.2.1.4). Catalysed by endoglucanase: A7E77_15305.
  Cellodextrin => Cellobiose + D-Glucose. Cellodextrin + (n-2) H2O <=> (n-2) D-Glucose + Cellobiose (R02887, EC 3.2.1.21). Catalysed by beta-glucosidase: A7E77_04255, A7E77_04290, A7E77_11720, A7E77_11850.
  Cellodextrin <=> Cellobiose (R11308, EC 3.2.1.4). Catalysed by endoglucanase: A7E77_15305.
  Maltose => D-Glucose. Maltose + H2O <=> 2 D-Glucose (R00028, EC 3.2.1.20). Catalysed by alpha-glucosidase: A7E77_01690, A7E77_08940, A7E77_15670, A7E77_15675.
  Maltose => D-Glucose + Amylose. Amylose + n D-Glucose <=> n Maltose (R05196, EC 2.4.1.25). Catalysed by 4-alpha-glucanotransferase: A7E77_03990.
  UDP-glucose => Sucrose 6'-phosphate. UDP-glucose + D-Fructose 6-phosphate <=> UDP + Sucrose 6'-phosphate (R00766, EC 2.4.1.14). Catalysed by sucrose-phosphate synthase: A7E77_00920.
  Sucrose => D-Glucose + D-Fructose. Sucrose + H2O <=> D-Fructose + D-Glucose (R00801, EC 3.2.1.20). Catalysed by alpha-glucosidase: A7E77_01690, A7E77_08940, A7E77_15670, A7E77_15675.
  D-Fructose => D-Fructose 6-phosphate. ATP + D-Fructose <=> ADP + D-Fructose 6-phosphate (R00760, EC 2.7.1.4). Catalysed by fructokinase: A7E77_02865.
  Sucrose => Levan + D-Glucose. D-Glucose + Levan <=> Sucrose + Levan (R05140, EC 2.4.1.10). Catalysed by levansucrase: A7E77_11610.
  beta-D-Glucoside => D-Glucose. beta-D-Glucoside + H2O <=> D-Glucose + ROH (R03527, EC 3.2.1.21). Catalysed by beta-glucosidase: A7E77_04255, A7E77_04290, A7E77_11720, A7E77_11850.

## Modules complete in this genome
  Trehalose biosynthesis, D-glucose-1P => trehalose (M00565)
  Glycogen degradation, glycogen => glucose-6P (M00855)
  Glycogen biosynthesis, glucose-1P => glycogen/starch (M00854)
